# Peptidoglycan biosynthesis - Microbacterium sp. Nx66
KEGG pathway minx00550
Organism: Microbacterium sp. Nx66 (Prokaryotes > Bacteria > Actinomycetota > Microbacterium)
The steps and any description are KEGG's general ones. This genome's genes are matched to them by orthology.
Only part of this genome's gene assignments is listed here.
Class: Metabolism > Glycan biosynthesis and metabolism

## Reactions
* UDP-N-acetyl-alpha-D-glucosamine => UDP-N-acetyl-3-(1-carboxyvinyl)-D-glucosamine. Phosphoenolpyruvate + UDP-N-acetyl-alpha-D-glucosamine <=> UDP-N-acetyl-3-(1-carboxyvinyl)-D-glucosamine + Orthophosphate (R00660, EC 2.5.1.7). Catalysed by UDP-N-acetylglucosamine 1-carboxyvinyltransferase: murA (MICNX66_1542).
* UDP-N-acetylmuramoyl-L-alanine => UDP-N-acetylmuramoyl-L-alanyl-D-glutamate. ATP + UDP-N-acetylmuramoyl-L-alanine + D-Glutamate <=> ADP + Orthophosphate + UDP-N-acetylmuramoyl-L-alanyl-D-glutamate (R02783, EC 6.3.2.9). Catalysed by UDP-N-acetylmuramoylalanine--D-glutamate ligase: murD (MICNX66_2113).
* UDP-N-acetylmuramoyl-L-alanyl-gamma-D-glutamyl-L-lysine + D-Alanyl-D-alanine => UDPMurNAc(oyl-L-Ala-D-gamma-Glu-L-Lys-D-Ala-D-Ala). ATP + UDP-N-acetylmuramoyl-L-alanyl-gamma-D-glutamyl-L-lysine + D-Alanyl-D-alanine <=> ADP + Orthophosphate + UDPMurNAc(oyl-L-Ala-D-gamma-Glu-L-Lys-D-Ala-D-Ala) (R04573, EC 6.3.2.10). Catalysed by UDP-N-acetylmuramoyl-tripeptide--D-alanyl-D-alanine ligase: murF (MICNX66_2115).
* UDPMurNAc(oyl-L-Ala-D-gamma-Glu-L-Lys-D-Ala-D-Ala) + di-trans,poly-cis-Undecaprenyl phosphate => MurAc(oyl-L-Ala-D-gamma-Glu-L-Lys-D-Ala-D-Ala)-diphospho-undecaprenol. UDPMurNAc(oyl-L-Ala-D-gamma-Glu-L-Lys-D-Ala-D-Ala) + di-trans,poly-cis-Undecaprenyl phosphate <=> UMP + MurAc(oyl-L-Ala-D-gamma-Glu-L-Lys-D-Ala-D-Ala)-diphospho-undecaprenol (R05629, EC 2.7.8.13). Catalysed by phospho-N-acetylmuramoyl-pentapeptide-transferase: mraY (MICNX66_2114).
* MurAc(oyl-L-Ala-D-gamma-Glu-L-Lys-D-Ala-D-Ala)-diphospho-undecaprenol => Undecaprenyl-diphospho-N-acetylmuramoyl-(N-acetylglucosamine)-L-alanyl-gamma-D-glutamyl-L-lysyl-D-alanyl-D-alanine. MurAc(oyl-L-Ala-D-gamma-Glu-L-Lys-D-Ala-D-Ala)-diphospho-undecaprenol + UDP-N-acetyl-alpha-D-glucosamine <=> Undecaprenyl-diphospho-N-acetylmuramoyl-(N-acetylglucosamine)-L-alanyl-gamma-D-glutamyl-L-lysyl-D-alanyl-D-alanine + UDP (R05662, EC 2.4.1.227). Catalysed by UDP-N-acetylglucosamine--N-acetylmuramyl-(pentapeptide) pyrophosphoryl-undecaprenol N-acetylglucosamine transferase: murG (MICNX66_2111).
* UDP-N-acetylmuramoyl-L-alanyl-D-glutamate => UDP-N-acetylmuramoyl-L-alanyl-gamma-D-glutamyl-meso-2,6-diaminopimelate. ATP + UDP-N-acetylmuramoyl-L-alanyl-D-glutamate + meso-2,6-Diaminoheptanedioate <=> ADP + Orthophosphate + UDP-N-acetylmuramoyl-L-alanyl-gamma-D-glutamyl-meso-2,6-diaminopimelate (R02788, EC 6.3.2.13). Catalysed by UDP-N-acetylmuramoyl-L-alanyl-D-glutamate--2,6-diaminopimelate ligase: murE (MICNX66_1391).
* UDP-N-acetylmuramoyl-L-alanyl-gamma-D-glutamyl-meso-2,6-diaminopimelate + D-Alanyl-D-alanine => UDP-N-acetylmuramoyl-L-alanyl-D-glutamyl-6-carboxy-L-lysyl-D-alanyl-D-alanine. ATP + UDP-N-acetylmuramoyl-L-alanyl-gamma-D-glutamyl-meso-2,6-diaminopimelate + D-Alanyl-D-alanine <=> ADP + Orthophosphate + UDP-N-acetylmuramoyl-L-alanyl-D-glutamyl-6-carboxy-L-lysyl-D-alanyl-D-alanine (R04617, EC 6.3.2.10). Catalysed by UDP-N-acetylmuramoyl-tripeptide--D-alanyl-D-alanine ligase: murF.
* UDP-N-acetylmuramoyl-L-alanyl-D-glutamyl-6-carboxy-L-lysyl-D-alanyl-D-alanine + di-trans,poly-cis-Undecaprenyl phosphate => Undecaprenyl-diphospho-N-acetylmuramoyl-L-alanyl-D-glutamyl-meso-2,6-diaminopimeloyl-D-alanyl-D-alanine. UDP-N-acetylmuramoyl-L-alanyl-D-glutamyl-6-carboxy-L-lysyl-D-alanyl-D-alanine + di-trans,poly-cis-Undecaprenyl phosphate <=> UMP + Undecaprenyl-diphospho-N-acetylmuramoyl-L-alanyl-D-glutamyl-meso-2,6-diaminopimeloyl-D-alanyl-D-alanine (R05630, EC 2.7.8.13). Catalysed by phospho-N-acetylmuramoyl-pentapeptide-transferase: mraY.
* Undecaprenyl-diphospho-N-acetylmuramoyl-L-alanyl-D-glutamyl-meso-2,6-diaminopimeloyl-D-alanyl-D-alanine => Undecaprenyl-diphospho-N-acetylmuramoyl-(N-acetylglucosamine)-L-alanyl-D-glutamyl-meso-2,6-diaminopimeloyl-D-alanyl-D-alanine. Undecaprenyl-diphospho-N-acetylmuramoyl-L-alanyl-D-glutamyl-meso-2,6-diaminopimeloyl-D-alanyl-D-alanine + UDP-N-acetyl-alpha-D-glucosamine <=> Undecaprenyl-diphospho-N-acetylmuramoyl-(N-acetylglucosamine)-L-alanyl-D-glutamyl-meso-2,6-diaminopimeloyl-D-alanyl-D-alanine + UDP (R05032, EC 2.4.1.227). Catalysed by UDP-N-acetylglucosamine--N-acetylmuramyl-(pentapeptide) pyrophosphoryl-undecaprenol N-acetylglucosamine transferase: murG.
* D-Alanine <=> D-Alanyl-D-alanine. ATP + 2 D-Alanine <=> ADP + Orthophosphate + D-Alanyl-D-alanine (R01150, EC 6.3.2.4). Catalysed by D-alanine-D-alanine ligase: ddl (MICNX66_0302), ddl (MICNX66_1545).
* di-trans,poly-cis-Undecaprenyl diphosphate => di-trans,poly-cis-Undecaprenyl phosphate. di-trans,poly-cis-Undecaprenyl diphosphate + H2O <=> di-trans,poly-cis-Undecaprenyl phosphate + Orthophosphate (R05627, EC 3.6.1.27). Catalysed by undecaprenyl-diphosphatase: uppP (MICNX66_1672).

## Other genes on the map
* MICNX66_2116: Cell division protein FtsI (Peptidoglycan synthetase) [K03587; EC 3.4.16.4]
